Terpenoid backbone biosynthesis in Listeria monocytogenes
Subsystem of Listeria_monocytogenes_SLCC_7179 (opencobra/cobratoolbox), a genome-scale metabolic model of Listeria monocytogenes. It holds 15 reactions and 12 genes.

reaction | equation | compartment | EC | gene rule | PMID
1-deoxy-D-xylulose 5-phosphate synthase | Glyceraldehyde 3-phosphate + H+ + pyruvate => CO2 + 1-deoxy-D-xylulose 5-phosphate | cytosol | 2.2.1.7 | 879090.7.peg.1339 | -
1-deoxy-D-xylulose reductoisomerase, reversible | 1-deoxy-D-xylulose 5-phosphate + H+ + NADPH <=> 2-C-methyl-D-erythritol 4-phosphate + NADP+ | cytosol | - | 879090.7.peg.1291 | -
2-C-methyl-D-erythritol 4-phosphate cytidylyltransferase | 2-C-methyl-D-erythritol 4-phosphate + CTP + H+ => 4-(cytidine 5-diphospho)-2-C-methyl-D-erythritol + Diphosphate | cytosol | 2.7.7.60 | 879090.7.peg.235 | -
4-(cytidine 5-diphospho)-2-C-methyl-D-erythritol kinase | 4-(cytidine 5-diphospho)-2-C-methyl-D-erythritol + ATP => 2-phospho-4-(cytidine 5-diphospho)-2-C-methyl-D-erythritol + ADP + H+ | cytosol | 2.7.1.148 | 879090.7.peg.188 | -
2-C-methyl-D-erythritol 2,4-cyclodiphosphate synthase | 2-phospho-4-(cytidine 5-diphospho)-2-C-methyl-D-erythritol => 2-C-methyl-D-erythritol 2,4-cyclodiphosphate + CMP | cytosol | 4.6.1.12 | 879090.7.peg.236 | -
2C-methyl-D-erythritol 2,4 cyclodiphosphate dehydratase | 2-C-methyl-D-erythritol 2,4-cyclodiphosphate + NADH => 1-hydroxy-2-methyl-2-(E)-butenyl 4-diphosphate + H2O + NAD+ | cytosol | - | 879090.7.peg.1415 | -
1-hydroxy-2-methyl-2-(E)-butenyl 4-diphosphate reductase (dmpp) | 1-hydroxy-2-methyl-2-(E)-butenyl 4-diphosphate + H+ + NADH => Dimethylallyl diphosphate + H2O + NAD+ | cytosol | 1.17.1.2 | 879090.7.peg.1425 | -
4-hydroxy-3-methylbut-2-enyl diphosphate reductase (NADP), reversible | 1-hydroxy-2-methyl-2-(E)-butenyl 4-diphosphate + H+ + NADPH <=> Dimethylallyl diphosphate + H2O + NADP+ | cytosol | - | 879090.7.peg.1425 | -
1-hydroxy-2-methyl-2-(E)-butenyl 4-diphosphate reductase (ipdp) | 1-hydroxy-2-methyl-2-(E)-butenyl 4-diphosphate + H+ + NADH => H2O + Isopentenyl diphosphate + NAD+ | cytosol | 1.17.1.2 | 879090.7.peg.1425 | -
geranylgeranyltranstransferase | 2-trans,6-trans,10-trans-geranylgeranyl diphosphate(3-) + Isopentenyl diphosphate => all-trans-Pentaprenyl diphosphate + Diphosphate | cytosol | 2.5.1.81 | (879090.7.peg.2624 or 879090.7.peg.1908) or (879090.7.peg.1906 or 879090.7.peg.2625) | -
trans-pentaprenyltranstransferase | Isopentenyl diphosphate + all-trans-Pentaprenyl diphosphate => all-trans-Hexaprenyl diphosphate + Diphosphate | cytosol | 2.5.1.- | (879090.7.peg.2624 or 879090.7.peg.1908) or (879090.7.peg.1906 or 879090.7.peg.2625) | -
trans-hexaprenyltranstransferase | all-trans-Hexaprenyl diphosphate + Isopentenyl diphosphate => all-trans-Heptaprenyl diphosphate + Diphosphate | cytosol | 2.5.1.- | (879090.7.peg.1906 or 879090.7.peg.2625) and (879090.7.peg.2624 or 879090.7.peg.1908) | -
all-trans-Heptaprenyltransferase | all-trans-Heptaprenyl diphosphate + Isopentenyl diphosphate => all-trans-Octaprenyl diphosphate + Diphosphate | cytosol | - | - | -
di-trans,poly-cis-Decaprenyl-diphosphate:isopentenyl-diphosphate | 7 Isopentenyl diphosphate + trans,trans,cis-Geranylgeranyl diphosphate => 7 Diphosphate + Undecaprenyl diphosphate | cytosol | - | 879090.7.peg.1289 | -
isopentenyl-diphosphateNAD(P)+ oxidoreductase | 1-hydroxy-2-methyl-2-(E)-butenyl 4-diphosphate + H+ + NADPH => H2O + Isopentenyl diphosphate + NADP+ | cytosol | - | 879090.7.peg.1425 | -

Genes: 879090.7.peg.188, 879090.7.peg.1425, 879090.7.peg.1291, 879090.7.peg.1339, 879090.7.peg.2624, 879090.7.peg.1908, 879090.7.peg.1906, 879090.7.peg.2625, 879090.7.peg.1289, 879090.7.peg.1415, 879090.7.peg.236, 879090.7.peg.235